O-Antigen repeat unit biosynthesis - Haemophilus influenzae 477
KEGG pathway hiw00542
Organism: Haemophilus influenzae 477 (Prokaryotes > Bacteria > other Gammaproteobacteria > Haemophilus)
Projected from a reference pathway through KEGG orthologs, so not all of it need apply to this organism.
Class: Metabolism > Glycan biosynthesis and metabolism

O-antigen is a repetitive glycan polymer synthesized as the most variable part in the lipopolysaccharide (LPS) biosynthesis (map00541). Structural diversity of O-antigen repeat units results from genetic diversity as summarized here for completely sequenced Escherichia coli genomes, many of which are for pathogenic strains.

Genes:
wecA (NTHI477_00021): Undecaprenyl-phosphate alpha-N-acetylglucosaminyl 1-phosphate transferase [K02851; EC 2.7.8.33, 2.7.8.35]
